Pentose phosphate pathway in Lacticaseibacillus rhamnosus Lc 705
Subsystem of Lactobacillus rhamnosus Lc 705 (Tjmoutinho/Lactobacillus), a genome-scale metabolic model of Lacticaseibacillus rhamnosus Lc 705. It holds 18 reactions and 25 genes.
The model file names no subsystems; reactions are grouped by the subsystem or pathway that their identifiers have in BiGG, VMH, KEGG or MetaCyc, so a group may be only a fragment of its pathway.

- NAD + beta-D-Glucose <=> NADH + H+ + Gluconolactone in the cytosol. beta-D-Glucose:NAD+ 1-oxoreductase (EC 1.1.1.118, 1.1.1.47), encoded by 568704_._3_._peg_._2030 or 568704_._3_._peg_._2030.
- NADP + beta-D-Glucose <=> NADPH + H+ + Gluconolactone in the cytosol. beta-D-Glucose:NADP+ 1-oxoreductase (EC 1.1.1.119, 1.1.1.47), encoded by 568704_._3_._peg_._2030 or 568704_._3_._peg_._2030.
- ATP + D-Ribose <=> ADP + H+ + ribose-5-phosphate in the cytosol. ATP:D-ribose 5-phosphotransferase (EC 2.7.1.15), encoded by 568704_._3_._peg_._340.
- ATP + ribose-5-phosphate <=> AMP + H+ + PRPP in the cytosol. ATP:D-ribose-5-phosphate diphosphotransferase (EC 2.7.6.1), encoded by 568704_._3_._peg_._2371 or 568704_._3_._peg_._2666.
- Ribose 1-phosphate <=> ribose-5-phosphate in the cytosol. D-Ribose 1,5-phosphomutase (EC 5.4.2.2, 5.4.2.7), encoded by (568704_._3_._peg_._2184 or 568704_._3_._peg_._278) or 568704_._3_._peg_._912.
- ATP + 2-keto-3-deoxygluconate <=> ADP + H+ + 2-Keto-3-deoxy-6-phosphogluconate in the cytosol. ATP:2-dehydro-3-deoxy-D-gluconate 6-phosphotransferase (EC 2.7.1.178, 2.7.1.45), encoded by 568704_._3_._peg_._333 or 568704_._3_._peg_._617.
- 2-Keto-3-deoxy-6-phosphogluconate <=> Pyruvate + Glyceraldehyde3-phosphate in the cytosol. 2-dehydro-3-deoxy-D-gluconate-6-phosphate D-glyceraldehyde-3-phosphate-lyase (EC 4.1.2.-, 4.1.2.14), encoded by (568704_._3_._peg_._2489 or 568704_._3_._peg_._2490 or 568704_._3_._peg_._37 or 568704_._3_._peg_._45) and (568704_._3_._peg_._2489 or 568704_._3_._peg_._37).
- Glyceraldehyde3-phosphate + Sedoheptulose7-phosphate <=> D-fructose-6-phosphate + D-Erythrose4-phosphate in the cytosol. sedoheptulose-7-phosphate:D-glyceraldehyde-3-phosphate glyceronetransferase (EC 2.2.1.2), encoded by 568704_._3_._peg_._2515.
- deoxyribose-5-phosphate <=> Acetaldehyde + Glyceraldehyde3-phosphate in the cytosol. 2-deoxy-D-ribose-5-phosphate acetaldehyde-lyase (D-glyceraldehyde-3-phosphate-forming) (EC 4.1.2.4), encoded by 568704_._3_._peg_._277.
- ATP + Glycerate <=> ADP + H+ + 2-Phospho-D-glycerate in the cytosol. ATP:(R)-glycerate 2-phosphotransferase (EC 2.7.1.-, 2.7.1.165, 2.7.1.31), encoded by 568704_._3_._peg_._536.
- deoxyribose-1-phosphate <=> deoxyribose-5-phosphate in the cytosol. 2-Deoxy-D-ribose 1-phosphate 1,5-phosphomutase (EC 5.4.2.7), encoded by 568704_._3_._peg_._2184 or 568704_._3_._peg_._278.
- ADP + H+ + deoxyribose-5-phosphate <=> ATP + Thyminose in the cytosol. Deoxyribokinase (EC 2.7.1.15), encoded by 568704_._3_._peg_._340.
- ATP + GLCN <=> ADP + H+ + 6-Phospho-D-gluconate in the cytosol. ATP:D-Gluconate 6-phosphotransferase (EC 2.7.1.12), encoded by 568704_._3_._peg_._246 or 568704_._3_._peg_._246.
- NADP + 6-Phospho-D-gluconate => NADPH + CO2 + D-Ribulose5-phosphate in the cytosol. 6-Phospho-D-gluconate:NADP+ 2-oxidoreductase (decarboxylating) (EC 1.1.1.351, 1.1.1.44), encoded by 568704_._3_._peg_._1581 or 568704_._3_._peg_._245.
- D-Ribulose5-phosphate <=> D-Xylulose5-phosphate in the cytosol. D-Ribulose-5-phosphate 3-epimerase (EC 5.1.3.1), encoded by 568704_._3_._peg_._1518 or (568704_._3_._peg_._1887 or 568704_._3_._peg_._88).
- Phosphate + D-Xylulose5-phosphate => H2O + Glyceraldehyde3-phosphate + Acetylphosphate in the cytosol. D-Xylulose 5-phosphate D-glyceraldehyde-3-phosphate-lyase (adding phosphate; acetyl-phosphate-forming) (EC 4.1.2.22, 4.1.2.9), encoded by 568704_._3_._peg_._180.
- NADP + beta-D-Glucose 6-phosphate <=> NADPH + H+ + 6-phospho-D-glucono-1-5-lactone in the cytosol. beta-D-Glucose-6-phosphate:NADP+ 1-oxoreductase (EC 1.1.1.49), encoded by 568704_._3_._peg_._702.
- H2O + 6-phospho-D-glucono-1-5-lactone => H+ + 6-Phospho-D-gluconate in the cytosol. 6-Phospho-D-glucono-1,5-lactone lactonohydrolase (EC 3.1.1.31), encoded by 568704_._3_._peg_._836.

Genes: 568704_._3_._peg_._2030, 568704_._3_._peg_._2489, 568704_._3_._peg_._2490, 568704_._3_._peg_._37, 568704_._3_._peg_._45, 568704_._3_._peg_._340, 568704_._3_._peg_._333, 568704_._3_._peg_._617, 568704_._3_._peg_._1518, 568704_._3_._peg_._1887, 568704_._3_._peg_._88, 568704_._3_._peg_._536, 568704_._3_._peg_._836, 568704_._3_._peg_._2515, 568704_._3_._peg_._2184, 568704_._3_._peg_._278, 568704_._3_._peg_._277, 568704_._3_._peg_._2371, 568704_._3_._peg_._2666, 568704_._3_._peg_._1581, 568704_._3_._peg_._245, 568704_._3_._peg_._180, 568704_._3_._peg_._246, 568704_._3_._peg_._702, 568704_._3_._peg_._912